pyrimidine deoxyribonucleotides de novo biosynthesis I in an organism or community that the file does not name
Subsystem of Cecum.out.p_ctg.gfa.seq.fa.len.circular.fa.045 (ParkinsonLab/ChickenGIT_modeling), a genome-scale metabolic model of an organism or community that the file does not name. It holds 3 reactions and 2 genes.

- H2O + ATP => Phosphate + H+ + ADP in the cytosol. ATP phosphohydrolase (protein-secreting) (EC 7.5.2.1, 3.6.3.19), encoded by Cecum_out_p_ctg_gfa_seq_fa_len_circular__661712_660219.
- dUMP + 5-10-Methylenetetrahydrofolate => dTMP + Dihydrofolate in the cytosol. 5,10-Methylenetetrahydrofolate:dUMP C-methyltransferase (EC 2.1.1.45), encoded by Cecum_out_p_ctg_gfa_seq_fa_len_circular__690168_689281.
- dUMP + 5-10-Methylenetetrahydrofolate + FMNH2 <=> H+ + FMN + Tetrahydrofolate + dTMP in the cytosol. TMDSf (EC 2.1.1.45), encoded by Cecum_out_p_ctg_gfa_seq_fa_len_circular__690168_689281.

Genes: Cecum_out_p_ctg_gfa_seq_fa_len_circular__661712_660219, Cecum_out_p_ctg_gfa_seq_fa_len_circular__690168_689281